Glycerolipid metabolism in Escherichia coli (strain ATCC 55124 / KO11)
Subsystem of Path2Models BMID000000141052, a genome-scale metabolic model of Escherichia coli (strain ATCC 55124 / KO11). It holds 12 reactions and 23 genes.
The model assigns no subsystems; reactions are grouped by the KEGG pathway of their KEGG reaction, so a group may be only a fragment of its pathway. Arrows are two-way because the pipeline did not curate directions.

reaction | equation | compartment | EC | gene rule | PMID
MNXR2756_i: ATP:(R)-glycerate 3-phosphotransferase | H(+) + 3-phospho-D-glycerate + ADP <=> D-glycerate + ATP | intracellular | 2.7.1.31 | EKO11_0595 or EKO11_3333 or MetaCyc_GI1Q_606_MONOMER or MetaCyc_GI1Q_3398_MONOMER | -
MNXR1537_i: ATP:glycerone phosphotransferase | H(+) + ADP + glycerone phosphate <=> ATP + glycerone | intracellular | 2.7.1.29 | EKO11_2655 or EKO11_2656 or MetaCyc_GI1Q_2704_MONOMER or MetaCyc_GI1Q_2703_MONOMER | -
MNXR2755_i: glycerol:NAD+ 2-oxidoreductase | H(+) + NADH(2-) + glycerone <=> NAD(+) + alditol | intracellular | 1.1.1.1, 1.1.1.14, 1.1.1.287, 1.1.1.6, 1.1.99.22 | EKO11_4366 or MetaCyc_GI1Q_4461_MONOMER | -
MNXR2771_i: ATP:glycerol 3-phosphotransferase | H(+) + sn-glycerol 3-phosphate(2-) + ADP <=> ATP + alditol | intracellular | 2.7.1.30 | EKO11_4389 or MetaCyc_GI1Q_4484_MONOMER | -
MNXR6857_i: glycerol:NADP+ 2-oxidoreductase (glycerone-forming) | H(+) + glycerone + NADPH <=> NADP(+) + alditol | intracellular | 1.1.1.-, 1.1.1.156 | EKO11_4366 | -
MNXR2452_i: sn-glycerol-3-phosphate phosphohydrolase | H2O + sn-glycerol 3-phosphate(2-) <=> alditol + phosphate | intracellular | 3.1.3.21 | EKO11_4389 | -
MNXR36039_i: Digalactosyl-diacylglycerol galactohydrolase | 3-[alpha-D-galactosyl-(1->6)-beta-D-galactosyl]-1,2-diacyl-sn-glycerol + H2O <=> D-galactopyranose + 1,2-diacyl-3-beta-D-galactosyl-sn-glycerol | intracellular | 3.2.1.22 | EKO11_4200 | -
MNXR7806_i: acyl-CoA:1-acyl-sn-glycerol-3-phosphate 2-O-acyltransferase | a 1,2-diacylglycerol-3-phosphate + CoA <=> 1-acyl-sn-glycerol 3-phosphate + acyl-CoA | intracellular | 2.3.1.51 | EKO11_0698 or MetaCyc_GI1Q_711_MONOMER | -
MNXR6027_i: acyl-CoA:sn-glycerol-3-phosphate 1-O-acyltransferase | CoA + 1-acyl-sn-glycerol 3-phosphate <=> acyl-CoA + sn-glycerol 3-phosphate(2-) | intracellular | 2.3.1.15 | EKO11_0659 or EKO11_2744 or EKO11_4279 or MetaCyc_GI1Q_4362_MONOMER | -
MNXR59776_i: Phosphatidylglycerol:membrane-derived-oligosaccharide-D-glucose glycerophosphotransferase | Diglucosyl-diacylglycerol + sn-glycerol 3-phosphate(2-) <=> Glycerophosphoglycoglycerolipid + 1,2-diacyl-sn-glycerol | intracellular | 2.7.8.20 | EKO11_3954 | -
MNXR1417_i: ATP:1,2-diacylglycerol 3-phosphotransferase | H(+) + a 1,2-diacylglycerol-3-phosphate + ADP <=> ATP + 1,2-diacyl-sn-glycerol | intracellular | 2.7.1.107 | EKO11_4278 or MetaCyc_GI1Q_1699_MONOMER or MetaCyc_GI1Q_4361_MONOMER | -
MNXR4097_i: 1,2-diacyl-sn-glycerol 3-phosphate phosphohydrolase | 1,2-diacyl-sn-glycerol + phosphate <=> a 1,2-diacylglycerol-3-phosphate + H2O | intracellular | 3.1.3.4, 3.1.3.81 | EKO11_4278 | -